Pathway: Biosynthesis of secondary metabolites - Mesorhizobium huakuii (part 1 of 3)
KEGG pathway mhua01110
Organism: Mesorhizobium huakuii (Prokaryotes > Bacteria > Alphaproteobacteria > Mesorhizobium)
Derived from the reference map by orthology, which does not show that the pathway is active here.
Class: Pathway map

## Valine/isoleucine biosynthesis, pyruvate => valine / 2-oxobutanoate => isoleucine (module M00019, complete in this genome)
Step 1: Pyruvate <=> (S)-2-Acetolactate. (S)-2-Acetolactate + CO2 <=> 2 Pyruvate (R00226, EC 2.2.1.6). Catalysed by acetolactate synthase I/II/III large subunit: MCHK_0674, MCHK_09470, MCHK_3228, MCHK_4953, MCHK_6254; acetolactate synthase I/III small subunit: ilvN (MCHK_3072).
Step 2: (S)-2-Acetolactate <=> 3-Hydroxy-3-methyl-2-oxobutanoic acid (R05071, EC 1.1.1.86). Catalysed by ketol-acid reductoisomerase: ilvC (MCHK_3046).
Step 3: 3-Hydroxy-3-methyl-2-oxobutanoic acid <=> (R)-2,3-Dihydroxy-3-methylbutanoate. (R)-2,3-Dihydroxy-3-methylbutanoate + NADP+ <=> 3-Hydroxy-3-methyl-2-oxobutanoic acid + NADPH + H+ (R04440, EC 1.1.1.86). Catalysed by ketol-acid reductoisomerase: ilvC.
  Alternative to steps 2-3: (S)-2-Acetolactate => (R)-2,3-Dihydroxy-3-methylbutanoate. (R)-2,3-Dihydroxy-3-methylbutanoate + NADP+ <=> (S)-2-Acetolactate + NADPH + H+ (R04439, EC 1.1.1.86). Catalysed by ketol-acid reductoisomerase: ilvC.
Step 4: (R)-2,3-Dihydroxy-3-methylbutanoate <=> 3-Methyl-2-oxobutanoic acid. (R)-2,3-Dihydroxy-3-methylbutanoate <=> 3-Methyl-2-oxobutanoic acid + H2O (R04441, EC 4.2.1.9). Catalysed by dihydroxy-acid dehydratase: ilvD (MCHK_2742), ilvD (MCHK_6393).
Step 5: 3-Methyl-2-oxobutanoic acid <=> L-Valine. L-Valine + 2-Oxoglutarate <=> 3-Methyl-2-oxobutanoic acid + L-Glutamate (R01214, EC 2.6.1.42). Catalysed by branched-chain amino acid aminotransferase: MCHK_1100, MCHK_4246.
Step 6: New starting compound: 2-Oxobutanoate <=> (S)-2-Aceto-2-hydroxybutanoate. Pyruvate + 2-Oxobutanoate <=> (S)-2-Aceto-2-hydroxybutanoate + CO2 (R08648, EC 2.2.1.6). Catalysed by acetolactate synthase I/II/III large subunit: MCHK_0674, MCHK_09470, MCHK_3228, MCHK_4953, MCHK_6254; acetolactate synthase I/III small subunit: ilvN.
Step 7: (S)-2-Aceto-2-hydroxybutanoate <=> (R)-3-Hydroxy-3-methyl-2-oxopentanoate (R05069, EC 1.1.1.86). Catalysed by ketol-acid reductoisomerase: ilvC.
Step 8: (R)-3-Hydroxy-3-methyl-2-oxopentanoate <=> (R)-2,3-Dihydroxy-3-methylpentanoate. (R)-2,3-Dihydroxy-3-methylpentanoate + NADP+ <=> (R)-3-Hydroxy-3-methyl-2-oxopentanoate + NADPH + H+ (R05068, EC 1.1.1.86). Catalysed by ketol-acid reductoisomerase: ilvC.
Step 9: (R)-2,3-Dihydroxy-3-methylpentanoate <=> (S)-3-Methyl-2-oxopentanoic acid. (R)-2,3-Dihydroxy-3-methylpentanoate <=> (S)-3-Methyl-2-oxopentanoic acid + H2O (R05070, EC 4.2.1.9). Catalysed by dihydroxy-acid dehydratase: ilvD.
Step 10: (S)-3-Methyl-2-oxopentanoic acid <=> L-Isoleucine. L-Isoleucine + 2-Oxoglutarate <=> (S)-3-Methyl-2-oxopentanoic acid + L-Glutamate (R02199, EC 2.6.1.42). Catalysed by branched-chain amino acid aminotransferase: MCHK_1100, MCHK_4246.

## Histidine biosynthesis, PRPP => histidine (module M00026, complete in this genome)
Step 1: 5-Phospho-alpha-D-ribose 1-diphosphate <=> 1-(5-Phospho-D-ribosyl)-ATP. 1-(5-Phospho-D-ribosyl)-ATP + Diphosphate <=> ATP + 5-Phospho-alpha-D-ribose 1-diphosphate (R01071, EC 2.4.2.17). Catalysed by ATP phosphoribosyltransferase: MCHK_0496; ATP phosphoribosyltransferase regulatory subunit: MCHK_0495.
Step 2: 1-(5-Phospho-D-ribosyl)-ATP <=> Phosphoribosyl-AMP. 1-(5-Phospho-D-ribosyl)-ATP + H2O <=> Phosphoribosyl-AMP + Diphosphate (R04035, EC 3.6.1.31). Catalysed by phosphoribosyl-ATP pyrophosphohydrolase: MCHK_6085.
Step 3: Phosphoribosyl-AMP <=> 5-(5-Phospho-D-ribosylaminoformimino)-1-(5-phosphoribosyl)-imidazole-4-carboxamide. Phosphoribosyl-AMP + H2O <=> 5-(5-Phospho-D-ribosylaminoformimino)-1-(5-phosphoribosyl)-imidazole-4-carboxamide (R04037, EC 3.5.4.19). Catalysed by phosphoribosyl-AMP cyclohydrolase: hisI (MCHK_2659).
Step 4: 5-(5-Phospho-D-ribosylaminoformimino)-1-(5-phosphoribosyl)-imidazole-4-carboxamide <=> N-(5'-Phospho-D-1'-ribulosylformimino)-5-amino-1-(5''-phospho-D-ribosyl)-4-imidazolecarboxamide (R04640, EC 5.3.1.16). Catalysed by phosphoribosylformimino-5-aminoimidazole carboxamide ribotide isomerase: hisA (MCHK_6082).
Step 5: N-(5'-Phospho-D-1'-ribulosylformimino)-5-amino-1-(5''-phospho-D-ribosyl)-4-imidazolecarboxamide <=> D-erythro-1-(Imidazol-4-yl)glycerol 3-phosphate. N-(5'-Phospho-D-1'-ribulosylformimino)-5-amino-1-(5''-phospho-D-ribosyl)-4-imidazolecarboxamide + L-Glutamine <=> D-erythro-1-(Imidazol-4-yl)glycerol 3-phosphate + 1-(5'-Phosphoribosyl)-5-amino-4-imidazolecarboxamide + L-Glutamate (R04558, EC 4.3.2.10). Catalysed by imidazole glycerol-phosphate synthase subunit HisF: hisF (MCHK_6084); imidazole glycerol-phosphate synthase subunit HisH: hisH (MCHK_6081).
Step 6: D-erythro-1-(Imidazol-4-yl)glycerol 3-phosphate <=> 3-(Imidazol-4-yl)-2-oxopropyl phosphate. D-erythro-1-(Imidazol-4-yl)glycerol 3-phosphate <=> 3-(Imidazol-4-yl)-2-oxopropyl phosphate + H2O (R03457, EC 4.2.1.19). Catalysed by imidazoleglycerol-phosphate dehydratase: hisB (MCHK_6079).
Step 7: 3-(Imidazol-4-yl)-2-oxopropyl phosphate <=> L-Histidinol phosphate. L-Histidinol phosphate + 2-Oxoglutarate <=> 3-(Imidazol-4-yl)-2-oxopropyl phosphate + L-Glutamate (R03243, EC 2.6.1.9). Catalysed by histidinol-phosphate aminotransferase: MCHK_0604, MCHK_0619, MCHK_1181, MCHK_4931.
Step 8: L-Histidinol phosphate <=> L-Histidinol. L-Histidinol phosphate + H2O <=> L-Histidinol + Orthophosphate (R03013, EC 3.1.3.15). Catalysed by histidinol-phosphatase: hisN (MCHK_4552).
Step 9: L-Histidinol <=> L-Histidinal. L-Histidinol + NAD+ <=> L-Histidinal + NADH + H+ (R03012, EC 1.1.1.23). Catalysed by histidinol dehydrogenase: hisD (MCHK_0144), hisD (MCHK_0621).
Step 10: L-Histidinal <=> L-Histidine. L-Histidinal + H2O + NAD+ <=> L-Histidine + NADH + H+ (R01163, EC 1.1.1.23). Catalysed by histidinol dehydrogenase: hisD.

## Shikimate pathway, phosphoenolpyruvate + erythrose-4P => chorismate (module M00022, complete in this genome)
Step 1: Phosphoenolpyruvate + D-Erythrose 4-phosphate <=> 2-Dehydro-3-deoxy-D-arabino-heptonate 7-phosphate. Phosphoenolpyruvate + D-Erythrose 4-phosphate + H2O <=> 2-Dehydro-3-deoxy-D-arabino-heptonate 7-phosphate + Orthophosphate (R01826, EC 2.5.1.54). Catalysed by 3-deoxy-7-phosphoheptulonate synthase: MCHK_2509, MCHK_6064.
Step 2: 2-Dehydro-3-deoxy-D-arabino-heptonate 7-phosphate <=> 3-Dehydroquinate. 2-Dehydro-3-deoxy-D-arabino-heptonate 7-phosphate <=> 3-Dehydroquinate + Orthophosphate (R03083, EC 4.2.3.4). Catalysed by 3-dehydroquinate synthase: MCHK_4956.
Step 3: 3-Dehydroquinate <=> 3-Dehydroshikimate. 3-Dehydroquinate <=> 3-Dehydroshikimate + H2O (R03084, EC 4.2.1.10). Catalysed by 3-dehydroquinate dehydratase II: aroQ (MCHK_1993).
Step 4: 3-Dehydroshikimate <=> Shikimate. Shikimate + NADP+ <=> 3-Dehydroshikimate + NADPH + H+ (R02413, EC 1.1.1.25). Catalysed by shikimate dehydrogenase: MCHK_5658.
Step 5: Shikimate <=> Shikimate 3-phosphate. ATP + Shikimate <=> ADP + Shikimate 3-phosphate (R02412, EC 2.7.1.71). Catalysed by shikimate kinase: MCHK_4957.
Step 6: Shikimate 3-phosphate <=> 5-O-(1-Carboxyvinyl)-3-phosphoshikimate. Phosphoenolpyruvate + Shikimate 3-phosphate <=> Orthophosphate + 5-O-(1-Carboxyvinyl)-3-phosphoshikimate (R03460, EC 2.5.1.19). Catalysed by 3-phosphoshikimate 1-carboxyvinyltransferase: aroA (MCHK_6260).
Step 7: 5-O-(1-Carboxyvinyl)-3-phosphoshikimate <=> Chorismate. 5-O-(1-Carboxyvinyl)-3-phosphoshikimate <=> Chorismate + Orthophosphate (R01714, EC 4.2.3.5). Catalysed by chorismate synthase: aroC (MCHK_10525).

## Tryptophan biosynthesis, chorismate => tryptophan (module M00023, complete in this genome)
Step 1: Chorismate <=> Anthranilate. Chorismate + Ammonia <=> Anthranilate + Pyruvate + H2O (R00985, EC 4.1.3.27). Catalysed by anthranilate synthase: MCHK_4339. Alternatively: Chorismate + L-Glutamine <=> Anthranilate + Pyruvate + L-Glutamate (R00986, EC 4.1.3.27). Catalysed by anthranilate synthase: MCHK_4339.
Step 2: Anthranilate <=> N-(5-Phospho-D-ribosyl)anthranilate. N-(5-Phospho-D-ribosyl)anthranilate + Diphosphate <=> Anthranilate + 5-Phospho-alpha-D-ribose 1-diphosphate (R01073, EC 2.4.2.18). Catalysed by anthranilate phosphoribosyltransferase: trpD (MCHK_2317).
Step 3: N-(5-Phospho-D-ribosyl)anthranilate <=> 1-(2-Carboxyphenylamino)-1-deoxy-D-ribulose 5-phosphate (R03509, EC 5.3.1.24). Catalysed by phosphoribosylanthranilate isomerase: MCHK_6131.
Step 4: 1-(2-Carboxyphenylamino)-1-deoxy-D-ribulose 5-phosphate <=> Indoleglycerol phosphate. 1-(2-Carboxyphenylamino)-1-deoxy-D-ribulose 5-phosphate <=> Indoleglycerol phosphate + CO2 + H2O (R03508, EC 4.1.1.48). Catalysed by indole-3-glycerol phosphate synthase: trpC (MCHK_2318).
Step 5: Indoleglycerol phosphate <=> L-Tryptophan. L-Serine + Indoleglycerol phosphate <=> L-Tryptophan + D-Glyceraldehyde 3-phosphate + H2O (R02722, EC 4.2.1.20). Catalysed by tryptophan synthase alpha chain: MCHK_6133; tryptophan synthase beta chain: trpB (MCHK_6132).

## Glyoxylate cycle (module M00012, complete in this genome)
Step 1: Acetyl-CoA + Oxaloacetate <=> Citrate. Citrate + CoA <=> Acetyl-CoA + H2O + Oxaloacetate (R00351, EC 2.3.3.1). Catalysed by citrate synthase: gltA (MCHK_2333), MCHK_5184, MCHK_5185.
Step 2: Citrate <=> cis-Aconitate. Citrate <=> cis-Aconitate + H2O (R01325, EC 4.2.1.3). Catalysed by aconitate hydratase A / 2-methylisocitrate dehydratase: acnA (MCHK_5539).
Step 3: cis-Aconitate <=> Isocitrate. Isocitrate <=> cis-Aconitate + H2O (R01900, EC 4.2.1.3). Catalysed by aconitate hydratase A / 2-methylisocitrate dehydratase: acnA.
Step 4: Isocitrate <=> Glyoxylate. Isocitrate <=> Succinate + Glyoxylate (R00479, EC 4.1.3.1). Catalysed by isocitrate/methylisocitrate lyase: aceA (MCHK_0208).
Step 5: Acetyl-CoA + Glyoxylate <=> (S)-Malate. (S)-Malate + CoA <=> Acetyl-CoA + H2O + Glyoxylate (R00472, EC 2.3.3.9). Catalysed by malate synthase: MCHK_5803.
Step 6: (S)-Malate <=> Oxaloacetate. (S)-Malate + NAD+ <=> Oxaloacetate + NADH + H+ (R00342, EC 1.1.1.37). Catalysed by malate dehydrogenase: mdh (MCHK_5518).

## Threonine biosynthesis, aspartate => homoserine => threonine (module M00018, complete in this genome)
Step 1: L-Aspartate <=> 4-Phospho-L-aspartate. ATP + L-Aspartate <=> ADP + 4-Phospho-L-aspartate (R00480, EC 2.7.2.4). Catalysed by aspartate kinase: MCHK_4847.
Step 2: 4-Phospho-L-aspartate <=> L-Aspartate 4-semialdehyde. L-Aspartate 4-semialdehyde + Orthophosphate + NADP+ <=> 4-Phospho-L-aspartate + NADPH + H+ (R02291, EC 1.2.1.11). Catalysed by aspartate-semialdehyde dehydrogenase: MCHK_5582.
Step 3: L-Aspartate 4-semialdehyde <=> L-Homoserine. L-Homoserine + NAD+ <=> L-Aspartate 4-semialdehyde + NADH + H+ (R01773, EC 1.1.1.3). Catalysed by homoserine dehydrogenase: MCHK_11675, MCHK_2667, MCHK_7240. Alternatively: L-Homoserine + NADP+ <=> L-Aspartate 4-semialdehyde + NADPH + H+ (R01775, EC 1.1.1.3). Catalysed by homoserine dehydrogenase: MCHK_11675, MCHK_2667, MCHK_7240.
Step 4: L-Homoserine <=> O-Phospho-L-homoserine. ATP + L-Homoserine <=> ADP + O-Phospho-L-homoserine (R01771, EC 2.7.1.39). Catalysed by homoserine kinase type II: MCHK_0986, MCHK_11695.
Step 5: O-Phospho-L-homoserine <=> L-Threonine. O-Phospho-L-homoserine + H2O <=> L-Threonine + Orthophosphate (R01466, EC 4.2.3.1). Catalysed by threonine synthase: MCHK_0996.

## Leucine biosynthesis, 2-oxoisovalerate => 2-oxoisocaproate (module M00432, complete in this genome)
Step 1: 3-Methyl-2-oxobutanoic acid + Acetyl-CoA <=> alpha-Isopropylmalate. alpha-Isopropylmalate + CoA <=> Acetyl-CoA + 3-Methyl-2-oxobutanoic acid + H2O (R01213, EC 2.3.3.13). Catalysed by 2-isopropylmalate synthase: MCHK_1235, leuA (MCHK_4353).
Step 2: alpha-Isopropylmalate <=> (2R,3S)-3-Isopropylmalate. alpha-Isopropylmalate <=> 2-Isopropylmaleate + H2O (R03968, EC 4.2.1.33). Catalysed by 3-isopropylmalate/(R)-2-methylmalate dehydratase large subunit: leuC (MCHK_5496); 3-isopropylmalate/(R)-2-methylmalate dehydratase small subunit: leuD (MCHK_5594). Then: (2R,3S)-3-Isopropylmalate <=> 2-Isopropylmaleate + H2O (R04001, EC 4.2.1.33). Catalysed by 3-isopropylmalate/(R)-2-methylmalate dehydratase large subunit: leuC; 3-isopropylmalate/(R)-2-methylmalate dehydratase small subunit: leuD.
Step 3: (2R,3S)-3-Isopropylmalate => 4-Methyl-2-oxopentanoate. (2R,3S)-3-Isopropylmalate + NAD+ <=> (2S)-2-Isopropyl-3-oxosuccinate + NADH + H+ (R04426, EC 1.1.1.85). Catalysed by 3-isopropylmalate dehydrogenase: leuB (MCHK_5590). Then: 4-Methyl-2-oxopentanoate + CO2 <=> (2S)-2-Isopropyl-3-oxosuccinate (R01652). Non-enzymatic.

## dTDP-L-Rha biosynthesis, Glc-1P => dTDP-L-Rha (module M00793, complete in this genome)
Step 1: D-Glucose 1-phosphate <=> dTDP-glucose. dTTP + D-Glucose 1-phosphate <=> Diphosphate + dTDP-glucose (R02328, EC 2.7.7.24). Catalysed by glucose-1-phosphate thymidylyltransferase: rfbA (MCHK_1016).
Step 2: dTDP-glucose <=> dTDP-4-oxo-6-deoxy-D-glucose. dTDP-glucose <=> dTDP-4-oxo-6-deoxy-D-glucose + H2O (R06513, EC 4.2.1.46). Catalysed by dTDP-glucose 4,6-dehydratase: rfbB (MCHK_1018).
Step 3: dTDP-4-oxo-6-deoxy-D-glucose <=> dTDP-4-dehydro-beta-L-rhamnose (R06514, EC 5.1.3.13). Catalysed by dTDP-4-dehydrorhamnose 3,5-epimerase: rfbC (MCHK_1017), MCHK_6362.
Step 4: dTDP-4-dehydro-beta-L-rhamnose <=> dTDP-L-rhamnose. dTDP-L-rhamnose + NADP+ <=> dTDP-4-dehydro-beta-L-rhamnose + NADPH + H+ (R02777, EC 1.1.1.133). Catalysed by dTDP-4-dehydrorhamnose reductase: rfbD (MCHK_1019).

## Cysteine biosynthesis, serine => cysteine (module M00021, complete in this genome)
Step 1: L-Serine <=> O-Acetyl-L-serine. L-Serine + Acetyl-CoA <=> O-Acetyl-L-serine + CoA (R00586, EC 2.3.1.30). Catalysed by serine O-acetyltransferase: cysE (MCHK_1966).
Step 2: O-Acetyl-L-serine + Hydrogen sulfide <=> L-Cysteine. O-Acetyl-L-serine + Hydrogen sulfide <=> L-Cysteine + Acetate (R00897, EC 2.5.1.47). Catalysed by cysteine synthase: MCHK_5793.

## Heme biosynthesis, plants and bacteria, glutamate => heme (module M00121, partly present)
Step 1: L-Glutamate <=> L-Glutamyl-tRNA(Glu). tRNA(Glu) + L-Glutamate + ATP <=> L-Glutamyl-tRNA(Glu) + Diphosphate + AMP (R05578, EC 6.1.1.17). Catalysed by glutamyl-tRNA synthetase: MCHK_2332, MCHK_2497.
Step 2: L-Glutamyl-tRNA(Glu) <=> (S)-4-Amino-5-oxopentanoate. Reaction R04109. No gene is listed for this step.
Step 3: (S)-4-Amino-5-oxopentanoate <=> 5-Aminolevulinate. 5-Aminolevulinate <=> (S)-4-Amino-5-oxopentanoate (R02272, EC 5.4.3.8). Catalysed by glutamate-1-semialdehyde 2,1-aminomutase: MCHK_6201.
Step 4: 5-Aminolevulinate <=> Porphobilinogen. 2 5-Aminolevulinate <=> Porphobilinogen + 2 H2O (R00036, EC 4.2.1.24). Catalysed by porphobilinogen synthase: hemB (MCHK_1705).
Step 5: Porphobilinogen <=> Hydroxymethylbilane. 4 Porphobilinogen + H2O <=> Hydroxymethylbilane + 4 Ammonia (R00084, EC 2.5.1.61). Catalysed by hydroxymethylbilane synthase: hemC (MCHK_5455).
Step 6: Hydroxymethylbilane <=> Uroporphyrinogen III. Hydroxymethylbilane <=> Uroporphyrinogen III + H2O (R03165, EC 4.2.1.75). Catalysed by uroporphyrinogen-III synthase: MCHK_5454.
Step 7: Uroporphyrinogen III <=> Coproporphyrinogen III. Uroporphyrinogen III <=> Coproporphyrinogen III + 4 CO2 (R03197, EC 4.1.1.37). Catalysed by uroporphyrinogen decarboxylase: MCHK_5655.
Step 8: Coproporphyrinogen III <=> Protoporphyrinogen IX. Coproporphyrinogen III + Oxygen <=> Protoporphyrinogen IX + 2 CO2 + 2 H2O (R03220, EC 1.3.3.3). Catalysed by coproporphyrinogen III oxidase: hemF (MCHK_4297). Alternatively: Coproporphyrinogen III + 2 S-Adenosyl-L-methionine <=> Protoporphyrinogen IX + 2 CO2 + 2 L-Methionine + 2 5'-Deoxyadenosine (R06895, EC 1.3.98.3). Catalysed by oxygen-independent coproporphyrinogen III oxidase: hemN (MCHK_0361).
Step 9: Protoporphyrinogen IX => Protoporphyrin. Protoporphyrinogen IX + 3 Acceptor <=> Protoporphyrin + 3 Reduced acceptor (R12605, EC 1.3.99.-). Catalysed by protoporphyrinogen IX oxidase: hemJ (MCHK_5654).
Step 10: Protoporphyrin <=> Heme. Protoporphyrin + Fe2+ <=> Heme + 2 H+ (R00310, EC 4.98.1.1). Catalysed by protoporphyrin/coproporphyrin ferrochelatase: MCHK_4533.

## Photorespiration (module M00532, partly present)
Step 1: D-Ribulose 1,5-bisphosphate <=> 2-Phosphoglycolate + 3-Phospho-D-glycerate. D-Ribulose 1,5-bisphosphate + Oxygen <=> 3-Phospho-D-glycerate + 2-Phosphoglycolate (R03140, EC 4.1.1.39). Catalysed by ribulose-bisphosphate carboxylase large chain: MCHK_8371; ribulose-bisphosphate carboxylase small chain: MCHK_8372.
Step 2: 2-Phosphoglycolate <=> Glycolate. 2-Phosphoglycolate + H2O <=> Glycolate + Orthophosphate (R01334, EC 3.1.3.18). Catalysed by phosphoglycolate phosphatase: MCHK_2244, MCHK_6441, gph (MCHK_8375).
Step 3: Glycolate + Oxygen <=> Glyoxylate + Hydrogen peroxide (R00475, EC 1.1.3.15). Catalysed by glycolate dehydrogenase FAD-linked subunit: MCHK_0486; glycolate dehydrogenase FAD-binding subunit: MCHK_0488; glycolate dehydrogenase iron-sulfur subunit: glcF (MCHK_0489).
Step 4: Hydrogen peroxide <=> Oxygen. 2 Hydrogen peroxide <=> Oxygen + 2 H2O (R00009, EC 1.11.1.6). Catalysed by catalase: MCHK_3618.
Step 5: From the product of step 3: Glyoxylate + L-Glutamate <=> 2-Oxoglutarate + Glycine. Glycine + 2-Oxoglutarate <=> Glyoxylate + L-Glutamate (R00372, EC 2.6.1.44). Catalysed by alanine-glyoxylate transaminase / serine-glyoxylate transaminase / serine-pyruvate transaminase: MCHK_09565.
  Alternative to step 5: Glyoxylate => Glycine. L-Alanine + Glyoxylate <=> Pyruvate + Glycine (R00369, EC 2.6.1.44). Catalysed by alanine-glyoxylate transaminase / serine-glyoxylate transaminase / serine-pyruvate transaminase: MCHK_09565.
Step 6: Glycine <=> L-Serine. 5,10-Methylenetetrahydrofolate + Glycine + H2O <=> Tetrahydrofolate + L-Serine (R00945, EC 2.1.2.1). Catalysed by glycine hydroxymethyltransferase: MCHK_1715.
Step 7: L-Serine + Glyoxylate <=> Hydroxypyruvate + Glycine (R00588, EC 2.6.1.45). Catalysed by alanine-glyoxylate transaminase / serine-glyoxylate transaminase / serine-pyruvate transaminase: MCHK_09565.
Step 8: Hydroxypyruvate <=> D-Glycerate. D-Glycerate + NAD+ <=> Hydroxypyruvate + NADH + H+ (R01388, EC 1.1.1.26, 1.1.1.29). Catalysed by glyoxylate reductase: MCHK_6556; glycerate dehydrogenase: MCHK_8384.
Step 9: D-Glycerate <=> 3-Phospho-D-glycerate. Reaction R01514. No gene is listed for this step.
Step 10: From the product of step 7: Glycine <=> Ammonia. Glycine + Tetrahydrofolate + NAD+ <=> 5,10-Methylenetetrahydrofolate + Ammonia + CO2 + NADH + H+ (R01221, EC 1.4.1.27). Catalysed by glycine cleavage system P protein (glycine dehydrogenase): gcvP (MCHK_2559); dihydrolipoyl dehydrogenase: lpdA (MCHK_2169), MCHK_5509, lpdA (MCHK_5640); glycine cleavage system T protein (aminomethyltransferase): gcvT (MCHK_2557), MCHK_5857; glycine cleavage system H protein: gcvH (MCHK_2558).

## Riboflavin biosynthesis, plants and bacteria, GTP => riboflavin/FMN/FAD (module M00125, partly present)
Step 1: GTP <=> 2,5-Diamino-6-(5-phospho-D-ribosylamino)pyrimidin-4(3H)-one. GTP + 4 H2O <=> Formate + 2,5-Diamino-6-(5-phospho-D-ribosylamino)pyrimidin-4(3H)-one + 2 Orthophosphate (R00425, EC 3.5.4.25). Catalysed by 3,4-dihydroxy 2-butanone 4-phosphate synthase / GTP cyclohydrolase II: ribB (MCHK_0955).
Step 2: 2,5-Diamino-6-(5-phospho-D-ribosylamino)pyrimidin-4(3H)-one <=> 5-Amino-6-(5'-phosphoribosylamino)uracil. 2,5-Diamino-6-(5-phospho-D-ribosylamino)pyrimidin-4(3H)-one + H2O <=> 5-Amino-6-(5'-phosphoribosylamino)uracil + Ammonia (R03459, EC 3.5.4.26). Catalysed by diaminohydroxyphosphoribosylaminopyrimidine deaminase / 5-amino-6-(5-phosphoribosylamino)uracil reductase: ribD (MCHK_1720).
Step 3: 5-Amino-6-(5'-phosphoribosylamino)uracil <=> 5-Amino-6-(5'-phospho-D-ribitylamino)uracil. 5-Amino-6-(5'-phospho-D-ribitylamino)uracil + NADP+ <=> 5-Amino-6-(5'-phosphoribosylamino)uracil + NADPH + H+ (R03458, EC 1.1.1.193). Catalysed by diaminohydroxyphosphoribosylaminopyrimidine deaminase / 5-amino-6-(5-phosphoribosylamino)uracil reductase: ribD.
Step 4: 5-Amino-6-(5'-phospho-D-ribitylamino)uracil <=> 5-Amino-6-(1-D-ribitylamino)uracil. Reaction R07280. No gene is listed for this step.
Step 5: New starting compound: D-Ribulose 5-phosphate <=> L-3,4-Dihydroxybutan-2-one 4-phosphate. D-Ribulose 5-phosphate <=> L-3,4-Dihydroxybutan-2-one 4-phosphate + Formate (R07281, EC 4.1.99.12). Catalysed by 3,4-dihydroxy 2-butanone 4-phosphate synthase / GTP cyclohydrolase II: ribB.
Step 6: 5-Amino-6-(1-D-ribitylamino)uracil + L-3,4-Dihydroxybutan-2-one 4-phosphate <=> 6,7-Dimethyl-8-(D-ribityl)lumazine. 5-Amino-6-(1-D-ribitylamino)uracil + L-3,4-Dihydroxybutan-2-one 4-phosphate <=> 6,7-Dimethyl-8-(D-ribityl)lumazine + 2 H2O + Orthophosphate (R04457, EC 2.5.1.78). Catalysed by 6,7-dimethyl-8-ribityllumazine synthase: MCHK_0798, MCHK_1722.
Step 7: 6,7-Dimethyl-8-(D-ribityl)lumazine <=> Riboflavin. 2 6,7-Dimethyl-8-(D-ribityl)lumazine <=> Riboflavin + 5-Amino-6-(1-D-ribitylamino)uracil (R00066, EC 2.5.1.9). Catalysed by riboflavin synthase: MCHK_1721.
Step 8: Riboflavin <=> FMN. ATP + Riboflavin <=> ADP + FMN (R00549, EC 2.7.1.26). Catalysed by riboflavin kinase / FMN adenylyltransferase: MCHK_1568.
Step 9: FMN <=> FAD. ATP + FMN <=> Diphosphate + FAD (R00161, EC 2.7.7.2). Catalysed by riboflavin kinase / FMN adenylyltransferase: MCHK_1568.

## Lysine biosynthesis, DAP aminotransferase pathway, aspartate => lysine (module M00527, partly present)
Step 1: L-Aspartate <=> 4-Phospho-L-aspartate. Reaction R00480 (MCHK_4847), as in step 1 of module M00018.
Step 2: 4-Phospho-L-aspartate <=> L-Aspartate 4-semialdehyde. Reaction R02291 (MCHK_5582), as in step 2 of module M00018.
Step 3: L-Aspartate 4-semialdehyde <=> (2S,4S)-4-Hydroxy-2,3,4,5-tetrahydrodipicolinate. L-Aspartate 4-semialdehyde + Pyruvate <=> (2S,4S)-4-Hydroxy-2,3,4,5-tetrahydrodipicolinate + H2O (R10147, EC 4.3.3.7). Catalysed by 4-hydroxy-tetrahydrodipicolinate synthase: MCHK_0591, MCHK_11685, MCHK_1190, MCHK_7238.
Step 4: (2S,4S)-4-Hydroxy-2,3,4,5-tetrahydrodipicolinate <=> 2,3,4,5-Tetrahydrodipicolinate. 2,3,4,5-Tetrahydrodipicolinate + NAD+ + H2O <=> (2S,4S)-4-Hydroxy-2,3,4,5-tetrahydrodipicolinate + NADH + H+ (R04198, EC 1.17.1.8). Catalysed by 4-hydroxy-tetrahydrodipicolinate reductase: MCHK_1360, MCHK_5777. Alternatively: 2,3,4,5-Tetrahydrodipicolinate + NADP+ + H2O <=> (2S,4S)-4-Hydroxy-2,3,4,5-tetrahydrodipicolinate + NADPH + H+ (R04199, EC 1.17.1.8). Catalysed by 4-hydroxy-tetrahydrodipicolinate reductase: MCHK_1360, MCHK_5777.
Step 5: 2,3,4,5-Tetrahydrodipicolinate <=> LL-2,6-Diaminoheptanedioate. Reaction R07613. No gene is listed for this step.
Step 6: LL-2,6-Diaminoheptanedioate <=> meso-2,6-Diaminoheptanedioate (R02735, EC 5.1.1.7). Catalysed by diaminopimelate epimerase: MCHK_5525.
Step 7: meso-2,6-Diaminoheptanedioate <=> L-Lysine. meso-2,6-Diaminoheptanedioate <=> L-Lysine + CO2 (R00451, EC 4.1.1.20). Catalysed by diaminopimelate decarboxylase: lysA (MCHK_4907), MCHK_8249.

## C5 isoprenoid biosynthesis, non-mevalonate pathway (module M00096, partly present)
Step 1: D-Glyceraldehyde 3-phosphate + Pyruvate <=> 1-Deoxy-D-xylulose 5-phosphate. Pyruvate + D-Glyceraldehyde 3-phosphate <=> 1-Deoxy-D-xylulose 5-phosphate + CO2 (R05636, EC 2.2.1.7). Catalysed by 1-deoxy-D-xylulose-5-phosphate synthase: MCHK_0964.
Step 2: 1-Deoxy-D-xylulose 5-phosphate <=> 2-C-Methyl-D-erythritol 4-phosphate. Reaction R05688. No gene is listed for this step.
Step 3: 2-C-Methyl-D-erythritol 4-phosphate <=> 4-(Cytidine 5'-diphospho)-2-C-methyl-D-erythritol. 2-C-Methyl-D-erythritol 4-phosphate + CTP <=> 4-(Cytidine 5'-diphospho)-2-C-methyl-D-erythritol + Diphosphate (R05633, EC 2.7.7.60). Catalysed by 2-C-methyl-D-erythritol 4-phosphate cytidylyltransferase / 2-C-methyl-D-erythritol 2,4-cyclodiphosphate synthase: MCHK_2173.
Step 4: 4-(Cytidine 5'-diphospho)-2-C-methyl-D-erythritol <=> 2-Phospho-4-(cytidine 5'-diphospho)-2-C-methyl-D-erythritol. 4-(Cytidine 5'-diphospho)-2-C-methyl-D-erythritol + ATP <=> 2-Phospho-4-(cytidine 5'-diphospho)-2-C-methyl-D-erythritol + ADP (R05634, EC 2.7.1.148). Catalysed by 4-diphosphocytidyl-2-C-methyl-D-erythritol kinase: MCHK_0918.
Step 5: 2-Phospho-4-(cytidine 5'-diphospho)-2-C-methyl-D-erythritol <=> 2-C-Methyl-D-erythritol 2,4-cyclodiphosphate. 2-Phospho-4-(cytidine 5'-diphospho)-2-C-methyl-D-erythritol <=> 2-C-Methyl-D-erythritol 2,4-cyclodiphosphate + CMP (R05637, EC 4.6.1.12). Catalysed by 2-C-methyl-D-erythritol 4-phosphate cytidylyltransferase / 2-C-methyl-D-erythritol 2,4-cyclodiphosphate synthase: MCHK_2173.
Step 6: 2-C-Methyl-D-erythritol 2,4-cyclodiphosphate <=> 1-Hydroxy-2-methyl-2-butenyl 4-diphosphate. 2-C-Methyl-D-erythritol 2,4-cyclodiphosphate + 2 Reduced ferredoxin <=> 1-Hydroxy-2-methyl-2-butenyl 4-diphosphate + H2O + 2 Oxidized ferredoxin (R08689, EC 1.17.7.1). Catalysed by (E)-4-hydroxy-3-methylbut-2-enyl-diphosphate synthase: ispG (MCHK_5146). Alternatively: 1-Hydroxy-2-methyl-2-butenyl 4-diphosphate + H2O + Oxidized flavodoxin <=> 2-C-Methyl-D-erythritol 2,4-cyclodiphosphate + Reduced flavodoxin (R10859, EC 1.17.7.3). Catalysed by (E)-4-hydroxy-3-methylbut-2-enyl-diphosphate synthase: ispG.
Step 7: 1-Hydroxy-2-methyl-2-butenyl 4-diphosphate <=> Isopentenyl diphosphate. 1-Hydroxy-2-methyl-2-butenyl 4-diphosphate + 2 Reduced ferredoxin + 2 H+ <=> Isopentenyl diphosphate + 2 Oxidized ferredoxin + H2O (R05884, EC 1.17.7.4). Catalysed by 4-hydroxy-3-methylbut-2-en-1-yl diphosphate reductase: ispH (MCHK_0985).
Step 8: Isopentenyl diphosphate <=> Dimethylallyl diphosphate. Reaction R01123. No gene is listed for this step.

## Siroheme biosynthesis, glutamyl-tRNA => siroheme (module M00846, partly present)
Step 1: L-Glutamyl-tRNA(Glu) <=> (S)-4-Amino-5-oxopentanoate. Reaction R04109. No gene is listed for this step.
Step 2: (S)-4-Amino-5-oxopentanoate <=> 5-Aminolevulinate. Reaction R02272 (MCHK_6201), as in step 3 of module M00121.
Step 3: 5-Aminolevulinate <=> Porphobilinogen. Reaction R00036 (hemB), as in step 4 of module M00121.
Step 4: Porphobilinogen <=> Hydroxymethylbilane. Reaction R00084 (hemC), as in step 5 of module M00121.
Step 5: Hydroxymethylbilane <=> Uroporphyrinogen III. Reaction R03165 (MCHK_5454), as in step 6 of module M00121.
Step 6: Uroporphyrinogen III <=> Precorrin 2. 2 S-Adenosyl-L-methionine + Uroporphyrinogen III <=> 2 S-Adenosyl-L-homocysteine + Precorrin 2 (R03194, EC 2.1.1.107). Catalysed by uroporphyrin-III C-methyltransferase / precorrin-2 dehydrogenase / sirohydrochlorin ferrochelatase: cobA (MCHK_4725); uroporphyrin-III C-methyltransferase: cobA (MCHK_2991).
Step 7: Precorrin 2 <=> Sirohydrochlorin. Precorrin 2 + NAD+ <=> Sirohydrochlorin + NADH + H+ (R03947, EC 1.3.1.76). Catalysed by uroporphyrin-III C-methyltransferase / precorrin-2 dehydrogenase / sirohydrochlorin ferrochelatase: cobA.
Step 8: Sirohydrochlorin <=> Siroheme. Siroheme + 2 H+ <=> Fe2+ + Sirohydrochlorin (R02864, EC 4.99.1.4). Catalysed by uroporphyrin-III C-methyltransferase / precorrin-2 dehydrogenase / sirohydrochlorin ferrochelatase: cobA.

## Ubiquinone biosynthesis, prokaryotes, chorismate (+ polyprenyl-PP) => ubiquinol (module M00117, partly present)
Step 1: Chorismate <=> 4-Hydroxybenzoate. Reaction R01302. No gene is listed for this step.
Step 2: 4-Hydroxybenzoate + all-trans-Polyprenyl diphosphate <=> 4-Hydroxy-3-polyprenylbenzoate. all-trans-Polyprenyl diphosphate + 4-Hydroxybenzoate <=> 4-Hydroxy-3-polyprenylbenzoate + Diphosphate (R05000, EC 2.5.1.39). Catalysed by 4-hydroxybenzoate polyprenyltransferase: MCHK_0938.
Step 3: 4-Hydroxy-3-polyprenylbenzoate <=> 2-Polyprenylphenol. Reaction R04985. No gene is listed for this step.
Step 4: 2-Polyprenylphenol <=> 2-Polyprenyl-6-hydroxyphenol. Reaction R08768. No gene is listed for this step.
